Cardiolipin Biosynthesis CL(13:0/i-13:0/22:0/25:0) (SMP0271540)

Organism: Mus musculus
Category: Metabolite Pathway / Metabolic

Summary
Cardiolipin (CL) is an important component of the inner mitochondrial membrane where it constitutes about 20% of the total lipid composition. It is essential for the optimal function of numerous enzymes that are involved in mitochondrial energy metabolism (Wikipedia). Cardiolipin biosynthesis occurs mainly in the mitochondria, but there also exists an alternative synthesis route for CDP-diacylglycerol that takes place in the endoplasmic reticulum. This second route may supplement this pathway. All membrane-localized enzymes are coloured dark green in the image. First, dihydroxyacetone phosphate (or glycerone phosphate) from glycolysis is used by the cytosolic enzyme glycerol-3-phosphate dehydrogenase [NAD(+)] to synthesize sn-glycerol 3-phosphate. Second, the mitochondrial outer membrane enzyme glycerol-3-phosphate acyltransferase esterifies an acyl-group to the sn-1 position of sn-glycerol 3-phosphate to form 1-acyl-sn-glycerol 3-phosphate (lysophosphatidic acid or LPA). Third, the enzyme 1-acyl-sn-glycerol-3-phosphate acyltransferase converts LPA into phosphatidic acid (PA or 1,2-diacyl-sn-glycerol 3-phosphate) by esterifying an acyl-group to the sn-2 position of the glycerol backbone. PA is then transferred to the inner mitochondrial membrane to continue cardiolipin synthesis. Fourth, magnesium-dependent phosphatidate cytidylyltransferase catalyzes the conversion of PA into CDP-diacylglycerol. Fifth, CDP-diacylglycerol--glycerol-3-phosphate 3-phosphatidyltransferase synthesizes phosphatidylglycerophosphate (PGP). Sixth, phosphatidylglycerophosphatase and protein-tyrosine phosphatase dephosphorylates PGP to form phosphatidylglycerol (PG). Last, cardiolipin synthase catalyzes the synthesis of cardiolipin by transferring a phosphatidyl group from a second CDP-diacylglycerol to PG. It requires a divalent metal cation cofactor.

References
PMID 3027100, PMID 3755721, PMID 3015943, PMID 1721057, PMID 16682971, PMID 16141072